irreversible_cochliobolus_maize_leaf_community (niazchebuet/mazie_CH): Limonene and pinene degradation (part 1 of 2)
Organism: an organism or community that the file does not name
55 reactions and 36 genes.
The model file names no subsystems; reactions are grouped by the subsystem or pathway that their identifiers have in BiGG, VMH, KEGG or MetaCyc, so a group may be only a fragment of its pathway.

- Perillyl Aldehyde + H2O + NAD → Perillic Acid + H+ + NADH in the cytosol. Aldehyde NAD+ oxidoreductase, encoded by GRMZM2G130440.
- ATP + CoA + Perillic Acid → Perillyl-CoA + H2O + ADP + Orthophosphate in the cytosol. perillic acid CoA ligase (ADP-forming), encoded by GRMZM2G096020.
- ATP + CoA + Perillic Acid → H2O + Diphosphate + AMP + Perillyl-CoA in the cytosol. perillic acid CoA ligase (AMP-forming), encoded by GRMZM2G096020.
- Perillyl Aldehyde + H2O + NAD → Perillic Acid + H+ + NADH in the compartment p. Aldehyde NAD+ oxidoreductase, encoded by GRMZM2G130440.
- ATP + CoA + Perillic Acid → Perillyl-CoA + H2O + Diphosphate + AMP in the compartment p. perillic acid CoA ligase (AMP-forming), encoded by GRMZM2G096020.
- H2O + Perillyl-CoA → 2-Hydroxy-4-Isopropenylcyclohexane-1-Carboxyl-CoA in the compartment p. 2-hydroxy-4-isopropenylcyclohexane-1-carboxyl-CoA hydro-lyase (fwd), encoded by GRMZM2G024482.
- Acceptor + 2-Hydroxy-4-Isopropenylcyclohexane-1-Carboxyl-CoA → 4-Isopropenyl-2-Oxy-Cyclohexanecarboxyl-CoA + Donor-H2 in the compartment p. rxn07103, encoded by GRMZM2G431708 or GRMZM2G041694.
- (-)-Alpha-Pinene + Oxygen + Donor-H2 → Myrtenol + H2O + Acceptor in the compartment p. alpha-Pinene dehydrogenase, encoded by GRMZM2G062151 or AC209987.4_FG002 or GRMZM2G062151 or GRMZM2G075161 or GRMZM2G062151 or GRMZM2G159353 or GRMZM2G062151 or GRMZM2G470442 or GRMZM2G062151 or GRMZM2G143235 or GRMZM2G062151 or GRMZM2G103773 or GRMZM2G062151 or GRMZM2G140915 or GRMZM2G062151 or GRMZM2G058925 or GRMZM2G062151 or GRMZM2G015542 or GRMZM2G062151 or GRMZM2G013956 or GRMZM2G062151 or GRMZM2G431288 or GRMZM2G062151 or GRMZM2G013357 or GRMZM2G062151 or GRMZM2G057086 or GRMZM2G062151 or GRMZM2G012391 or GRMZM2G062151 or GRMZM2G167986 or GRMZM2G062151 or GRMZM2G013082 or GRMZM2G062151 or GRMZM2G070109 or GRMZM2G062151 or GRMZM2G350020 or GRMZM2G062151 or AC205536.3_FG003 or GRMZM2G062151 or GRMZM2G004161 or GRMZM2G062151 or GRMZM2G078373 or GRMZM2G062151 or AC210173.4_FG005 or GRMZM2G062151 or GRMZM2G012966 or AC209987.4_FG002 or GRMZM2G075161 or AC209987.4_FG002 or GRMZM2G159353 or AC209987.4_FG002 or GRMZM2G470442 or AC209987.4_FG002 or GRMZM2G143235 or AC209987.4_FG002 or GRMZM2G103773 or AC209987.4_FG002 or GRMZM2G140915 or AC209987.4_FG002 or GRMZM2G058925 or AC209987.4_FG002 or GRMZM2G015542 or AC209987.4_FG002 or GRMZM2G013956 or AC209987.4_FG002 or GRMZM2G431288 or AC209987.4_FG002 or GRMZM2G013357 or AC209987.4_FG002 or GRMZM2G057086 or AC209987.4_FG002 or GRMZM2G012391 or AC209987.4_FG002 or GRMZM2G167986 or AC209987.4_FG002 or GRMZM2G013082 or AC209987.4_FG002 or GRMZM2G070109 or AC209987.4_FG002 or GRMZM2G350020 or AC209987.4_FG002 or AC205536.3_FG003 or AC209987.4_FG002 or GRMZM2G004161 or AC209987.4_FG002 or GRMZM2G078373 or AC209987.4_FG002 or AC210173.4_FG005 or AC209987.4_FG002 or GRMZM2G012966 or GRMZM2G075161 or GRMZM2G159353 or GRMZM2G075161 or GRMZM2G470442 or GRMZM2G075161 or GRMZM2G143235 or GRMZM2G075161 or GRMZM2G103773 or GRMZM2G075161 or GRMZM2G140915 or GRMZM2G075161 or GRMZM2G058925 or GRMZM2G075161 or GRMZM2G015542 or GRMZM2G075161 or GRMZM2G013956 or GRMZM2G075161 or GRMZM2G431288 or GRMZM2G075161 or GRMZM2G013357 or GRMZM2G075161 or GRMZM2G057086 or GRMZM2G075161 or GRMZM2G012391 or GRMZM2G075161 or GRMZM2G167986 or GRMZM2G075161 or GRMZM2G013082 or GRMZM2G075161 or GRMZM2G070109 or GRMZM2G075161 or GRMZM2G350020 or GRMZM2G075161 or AC205536.3_FG003 or GRMZM2G075161 or GRMZM2G004161 or GRMZM2G075161 or GRMZM2G078373 or GRMZM2G075161 or AC210173.4_FG005 or GRMZM2G075161 or GRMZM2G012966 or GRMZM2G159353 or GRMZM2G470442 or GRMZM2G159353 or GRMZM2G143235 or GRMZM2G159353 or GRMZM2G103773 or GRMZM2G159353 or GRMZM2G140915 or GRMZM2G159353 or GRMZM2G058925 or GRMZM2G159353 or GRMZM2G015542 or GRMZM2G159353 or GRMZM2G013956 or GRMZM2G159353 or GRMZM2G431288 or GRMZM2G159353 or GRMZM2G013357 or GRMZM2G159353 or GRMZM2G057086 or GRMZM2G159353 or GRMZM2G012391 or GRMZM2G159353 or GRMZM2G167986 or GRMZM2G159353 or GRMZM2G013082 or GRMZM2G159353 or GRMZM2G070109 or GRMZM2G159353 or GRMZM2G350020 or GRMZM2G159353 or AC205536.3_FG003 or GRMZM2G159353 or GRMZM2G004161 or GRMZM2G159353 or GRMZM2G078373 or GRMZM2G159353 or AC210173.4_FG005 or GRMZM2G159353 or GRMZM2G012966 or GRMZM2G470442 or GRMZM2G143235 or GRMZM2G470442 or GRMZM2G103773 or GRMZM2G470442 or GRMZM2G140915 or GRMZM2G470442 or GRMZM2G058925 or GRMZM2G470442 or GRMZM2G015542 or GRMZM2G470442 or GRMZM2G013956 or GRMZM2G470442 or GRMZM2G431288 or GRMZM2G470442 or GRMZM2G013357 or GRMZM2G470442 or GRMZM2G057086 or GRMZM2G470442 or GRMZM2G012391 or GRMZM2G470442 or GRMZM2G167986 or GRMZM2G470442 or GRMZM2G013082 or GRMZM2G470442 or GRMZM2G070109 or GRMZM2G470442 or GRMZM2G350020 or GRMZM2G470442 or AC205536.3_FG003 or GRMZM2G470442 or GRMZM2G004161 or GRMZM2G470442 or GRMZM2G078373 or GRMZM2G470442 or AC210173.4_FG005 or GRMZM2G470442 or GRMZM2G012966 or GRMZM2G143235 or GRMZM2G103773 or GRMZM2G143235 or GRMZM2G140915 or GRMZM2G143235 or GRMZM2G058925 or GRMZM2G143235 or GRMZM2G015542 or GRMZM2G143235 or GRMZM2G013956 or GRMZM2G143235 or GRMZM2G431288 or GRMZM2G143235 or GRMZM2G013357 or GRMZM2G143235 or GRMZM2G057086 or GRMZM2G143235 or GRMZM2G012391 or GRMZM2G143235 or GRMZM2G167986 or GRMZM2G143235 or GRMZM2G013082 or GRMZM2G143235 or GRMZM2G070109 or GRMZM2G143235 or GRMZM2G350020 or GRMZM2G143235 or AC205536.3_FG003 or GRMZM2G143235 or GRMZM2G004161 or GRMZM2G143235 or GRMZM2G078373 or GRMZM2G143235 or AC210173.4_FG005 or GRMZM2G143235 or GRMZM2G012966 or GRMZM2G103773 or GRMZM2G140915 or GRMZM2G103773 or GRMZM2G058925 or GRMZM2G103773 or GRMZM2G015542 or GRMZM2G103773 or GRMZM2G013956 or GRMZM2G103773 or GRMZM2G431288 or GRMZM2G103773 or GRMZM2G013357 or GRMZM2G103773 or GRMZM2G057086 or GRMZM2G103773 or GRMZM2G012391 or GRMZM2G103773 or GRMZM2G167986 or GRMZM2G103773 or GRMZM2G013082 or GRMZM2G103773 or GRMZM2G070109 or GRMZM2G103773 or GRMZM2G350020 or GRMZM2G103773 or AC205536.3_FG003 or GRMZM2G103773 or GRMZM2G004161 or GRMZM2G103773 or GRMZM2G078373 or GRMZM2G103773 or AC210173.4_FG005 or GRMZM2G103773 or GRMZM2G012966 or GRMZM2G140915 or GRMZM2G058925 or GRMZM2G140915 or GRMZM2G015542 or GRMZM2G140915 or GRMZM2G013956 or GRMZM2G140915 or GRMZM2G431288 or GRMZM2G140915 or GRMZM2G013357 or GRMZM2G140915 or GRMZM2G057086 or GRMZM2G140915 or GRMZM2G012391 or GRMZM2G140915 or GRMZM2G167986 or GRMZM2G140915 or GRMZM2G013082 or GRMZM2G140915 or GRMZM2G070109 or GRMZM2G140915 or GRMZM2G350020 or GRMZM2G140915 or AC205536.3_FG003 or GRMZM2G140915 or GRMZM2G004161 or GRMZM2G140915 or GRMZM2G078373 or GRMZM2G140915 or AC210173.4_FG005 or GRMZM2G140915 or GRMZM2G012966 or GRMZM2G058925 or GRMZM2G015542 or GRMZM2G058925 or GRMZM2G013956 or GRMZM2G058925 or GRMZM2G431288 or GRMZM2G058925 or GRMZM2G013357 or GRMZM2G058925 or GRMZM2G057086 or GRMZM2G058925 or GRMZM2G012391 or GRMZM2G058925 or GRMZM2G167986 or GRMZM2G058925 or GRMZM2G013082 or GRMZM2G058925 or GRMZM2G070109 or GRMZM2G058925 or GRMZM2G350020 or GRMZM2G058925 or AC205536.3_FG003 or GRMZM2G058925 or GRMZM2G004161 or GRMZM2G058925 or GRMZM2G078373 or GRMZM2G058925 or AC210173.4_FG005 or GRMZM2G058925 or GRMZM2G012966 or GRMZM2G015542 or GRMZM2G013956 or GRMZM2G015542 or GRMZM2G431288 or GRMZM2G015542 or GRMZM2G013357 or GRMZM2G015542 or GRMZM2G057086 or GRMZM2G015542 or GRMZM2G012391 or GRMZM2G015542 or GRMZM2G167986 or GRMZM2G015542 or GRMZM2G013082 or GRMZM2G015542 or GRMZM2G070109 or GRMZM2G015542 or GRMZM2G350020 or GRMZM2G015542 or AC205536.3_FG003 or GRMZM2G015542 or GRMZM2G004161 or GRMZM2G015542 or GRMZM2G078373 or GRMZM2G015542 or AC210173.4_FG005 or GRMZM2G015542 or GRMZM2G012966 or GRMZM2G013956 or GRMZM2G431288 or GRMZM2G013956 or GRMZM2G013357 or GRMZM2G013956 or GRMZM2G057086 or GRMZM2G013956 or GRMZM2G012391 or GRMZM2G013956 or GRMZM2G167986 or GRMZM2G013956 or GRMZM2G013082 or GRMZM2G013956 or GRMZM2G070109 or GRMZM2G013956 or GRMZM2G350020 or GRMZM2G013956 or AC205536.3_FG003 or GRMZM2G013956 or GRMZM2G004161 or GRMZM2G013956 or GRMZM2G078373 or GRMZM2G013956 or AC210173.4_FG005 or GRMZM2G013956 or GRMZM2G012966 or GRMZM2G431288 or GRMZM2G013357 or GRMZM2G431288 or GRMZM2G057086 or GRMZM2G431288 or GRMZM2G012391 or GRMZM2G431288 or GRMZM2G167986 or GRMZM2G431288 or GRMZM2G013082 or GRMZM2G431288 or GRMZM2G070109 or GRMZM2G431288 or GRMZM2G350020 or GRMZM2G431288 or AC205536.3_FG003 or GRMZM2G431288 or GRMZM2G004161 or GRMZM2G431288 or GRMZM2G078373 or GRMZM2G431288 or AC210173.4_FG005 or GRMZM2G431288 or GRMZM2G012966 or GRMZM2G013357 or GRMZM2G057086 or GRMZM2G013357 or GRMZM2G012391 or GRMZM2G013357 or GRMZM2G167986 or GRMZM2G013357 or GRMZM2G013082 or GRMZM2G013357 or GRMZM2G070109 or GRMZM2G013357 or GRMZM2G350020 or GRMZM2G013357 or AC205536.3_FG003 or GRMZM2G013357 or GRMZM2G004161 or GRMZM2G013357 or GRMZM2G078373 or GRMZM2G013357 or AC210173.4_FG005 or GRMZM2G013357 or GRMZM2G012966 or GRMZM2G057086 or GRMZM2G012391 or GRMZM2G057086 or GRMZM2G167986 or GRMZM2G057086 or GRMZM2G013082 or GRMZM2G057086 or GRMZM2G070109 or GRMZM2G057086 or GRMZM2G350020 or GRMZM2G057086 or AC205536.3_FG003 or GRMZM2G057086 or GRMZM2G004161 or GRMZM2G057086 or GRMZM2G078373 or GRMZM2G057086 or AC210173.4_FG005 or GRMZM2G057086 or GRMZM2G012966 or GRMZM2G012391 or GRMZM2G167986 or GRMZM2G012391 or GRMZM2G013082 or GRMZM2G012391 or GRMZM2G070109 or GRMZM2G012391 or GRMZM2G350020 or GRMZM2G012391 or AC205536.3_FG003 or GRMZM2G012391 or GRMZM2G004161 or GRMZM2G012391 or GRMZM2G078373 or GRMZM2G012391 or AC210173.4_FG005 or GRMZM2G012391 or GRMZM2G012966 or GRMZM2G167986 or GRMZM2G013082 or GRMZM2G167986 or GRMZM2G070109 or GRMZM2G167986 or GRMZM2G350020 or GRMZM2G167986 or AC205536.3_FG003 or GRMZM2G167986 or GRMZM2G004161 or GRMZM2G167986 or GRMZM2G078373 or GRMZM2G167986 or AC210173.4_FG005 or GRMZM2G167986 or GRMZM2G012966 or GRMZM2G013082 or GRMZM2G070109 or GRMZM2G013082 or GRMZM2G350020 or GRMZM2G013082 or AC205536.3_FG003 or GRMZM2G013082 or GRMZM2G004161 or GRMZM2G013082 or GRMZM2G078373 or GRMZM2G013082 or AC210173.4_FG005 or GRMZM2G013082 or GRMZM2G012966 or GRMZM2G070109 or GRMZM2G350020 or GRMZM2G070109 or AC205536.3_FG003 or GRMZM2G070109 or GRMZM2G004161 or GRMZM2G070109 or GRMZM2G078373 or GRMZM2G070109 or AC210173.4_FG005 or GRMZM2G070109 or GRMZM2G012966 or GRMZM2G350020 or AC205536.3_FG003 or GRMZM2G350020 or GRMZM2G004161 or GRMZM2G350020 or GRMZM2G078373 or GRMZM2G350020 or AC210173.4_FG005 or GRMZM2G350020 or GRMZM2G012966 or AC205536.3_FG003 or GRMZM2G004161 or AC205536.3_FG003 or GRMZM2G078373 or AC205536.3_FG003 or AC210173.4_FG005 or AC205536.3_FG003 or GRMZM2G012966 or GRMZM2G004161 or GRMZM2G078373 or GRMZM2G004161 or AC210173.4_FG005 or GRMZM2G004161 or GRMZM2G012966 or GRMZM2G078373 or AC210173.4_FG005 or GRMZM2G078373 or GRMZM2G012966 or AC210173.4_FG005 or GRMZM2G012966.
- Oxygen + Acceptor + Myrtenol → Myrtenal + 2 H2O + Donor-H2 in the compartment p. Myrtenol dehydrogenase, encoded by GRMZM2G431708 or GRMZM2G041694.
- 2-Hydroxy-4-Isopropenylcyclohexane-1-Carboxyl-CoA → H2O + Perillyl-CoA in the compartment p. 2-hydroxy-4-isopropenylcyclohexane-1-carboxyl-CoA hydro-lyase (rev), encoded by GRMZM2G024482.
- Perillyl Aldehyde + H2O + NAD → Perillic Acid + H+ + NADH in the compartment x. Aldehyde NAD+ oxidoreductase, encoded by GRMZM2G130440.
- Perillyl Aldehyde + H2O + NAD → Perillic Acid + H+ + NADH in the d. Aldehyde NAD+ oxidoreductase, encoded by GRMZM2G130440.
- ATP + CoA + Perillic Acid → Perillyl-CoA + H2O + ADP + Orthophosphate in the d. perillic acid CoA ligase (ADP-forming), encoded by GRMZM2G096020.
- ATP + CoA + Perillic Acid → H2O + Diphosphate + AMP + Perillyl-CoA in the d. perillic acid CoA ligase (AMP-forming), encoded by GRMZM2G096020.
- Perillyl Aldehyde + H2O + NAD → Perillic Acid + H+ + NADH in the nucleus. Aldehyde NAD+ oxidoreductase, encoded by GRMZM2G130440.
- ATP + CoA + Perillic Acid → Perillyl-CoA + H2O + ADP + Orthophosphate in the nucleus. perillic acid CoA ligase (ADP-forming), encoded by GRMZM2G096020.
- ATP + CoA + Perillic Acid → H2O + AMP + Diphosphate + Perillyl-CoA in the nucleus. perillic acid CoA ligase (AMP-forming), encoded by GRMZM2G096020.
- Perillyl Aldehyde + H2O + NAD → Perillic Acid + NADH + H+ in the q. Aldehyde NAD+ oxidoreductase, encoded by GRMZM2G130440.
- 2-Hydroxy-4-Isopropenylcyclohexane-1-Carboxyl-CoA + Acceptor → 4-Isopropenyl-2-Oxy-Cyclohexanecarboxyl-CoA + Donor-H2 in the cytosol. rxn07103, encoded by GRMZM2G431708 or GRMZM2G041694.
- 2-Hydroxy-4-Isopropenylcyclohexane-1-Carboxyl-CoA + Acceptor → 4-Isopropenyl-2-Oxy-Cyclohexanecarboxyl-CoA + Donor-H2 in the compartment x. rxn07103, encoded by GRMZM2G431708 or GRMZM2G041694.
- 2-Hydroxy-4-Isopropenylcyclohexane-1-Carboxyl-CoA + Acceptor → 4-Isopropenyl-2-Oxy-Cyclohexanecarboxyl-CoA + Donor-H2 in the d. rxn07103, encoded by GRMZM2G431708 or GRMZM2G041694.
- 2-Hydroxy-4-Isopropenylcyclohexane-1-Carboxyl-CoA + Acceptor → 4-Isopropenyl-2-Oxy-Cyclohexanecarboxyl-CoA + Donor-H2 in the nucleus. rxn07103, encoded by GRMZM2G431708 or GRMZM2G041694.
- Myrtenol + Oxygen + Acceptor → Myrtenal + 2 H2O + Donor-H2 in the cytosol. Myrtenol dehydrogenase, encoded by GRMZM2G431708 or GRMZM2G041694.
- Myrtenol + Oxygen + Acceptor → Myrtenal + 2 H2O + Donor-H2 in the compartment x. Myrtenol dehydrogenase, encoded by GRMZM2G431708 or GRMZM2G041694.
- Myrtenol + Oxygen + Acceptor → Myrtenal + 2 H2O + Donor-H2 in the d. Myrtenol dehydrogenase, encoded by GRMZM2G431708 or GRMZM2G041694.
- Myrtenol + Oxygen + Acceptor → Myrtenal + 2 H2O + Donor-H2 in the nucleus. Myrtenol dehydrogenase, encoded by GRMZM2G431708 or GRMZM2G041694.
- 2 H+ + Oxygen + 2 e- + (-)-Alpha-Pinene → Pinocarveol + H2O in the compartment p. alpha-Pinene monooxygenase, encoded by GRMZM2G062151 or AC209987.4_FG002 or GRMZM2G062151 or GRMZM2G075161 or GRMZM2G062151 or GRMZM2G159353 or GRMZM2G062151 or GRMZM2G470442 or GRMZM2G062151 or GRMZM2G143235 or GRMZM2G062151 or GRMZM2G103773 or GRMZM2G062151 or GRMZM2G140915 or GRMZM2G062151 or GRMZM2G058925 or GRMZM2G062151 or GRMZM2G015542 or GRMZM2G062151 or GRMZM2G013956 or GRMZM2G062151 or GRMZM2G431288 or GRMZM2G062151 or GRMZM2G013357 or GRMZM2G062151 or GRMZM2G057086 or GRMZM2G062151 or GRMZM2G012391 or GRMZM2G062151 or GRMZM2G167986 or GRMZM2G062151 or GRMZM2G013082 or GRMZM2G062151 or GRMZM2G070109 or GRMZM2G062151 or GRMZM2G350020 or GRMZM2G062151 or AC205536.3_FG003 or GRMZM2G062151 or GRMZM2G004161 or GRMZM2G062151 or GRMZM2G078373 or GRMZM2G062151 or AC210173.4_FG005 or GRMZM2G062151 or GRMZM2G012966 or AC209987.4_FG002 or GRMZM2G075161 or AC209987.4_FG002 or GRMZM2G159353 or AC209987.4_FG002 or GRMZM2G470442 or AC209987.4_FG002 or GRMZM2G143235 or AC209987.4_FG002 or GRMZM2G103773 or AC209987.4_FG002 or GRMZM2G140915 or AC209987.4_FG002 or GRMZM2G058925 or AC209987.4_FG002 or GRMZM2G015542 or AC209987.4_FG002 or GRMZM2G013956 or AC209987.4_FG002 or GRMZM2G431288 or AC209987.4_FG002 or GRMZM2G013357 or AC209987.4_FG002 or GRMZM2G057086 or AC209987.4_FG002 or GRMZM2G012391 or AC209987.4_FG002 or GRMZM2G167986 or AC209987.4_FG002 or GRMZM2G013082 or AC209987.4_FG002 or GRMZM2G070109 or AC209987.4_FG002 or GRMZM2G350020 or AC209987.4_FG002 or AC205536.3_FG003 or AC209987.4_FG002 or GRMZM2G004161 or AC209987.4_FG002 or GRMZM2G078373 or AC209987.4_FG002 or AC210173.4_FG005 or AC209987.4_FG002 or GRMZM2G012966 or GRMZM2G075161 or GRMZM2G159353 or GRMZM2G075161 or GRMZM2G470442 or GRMZM2G075161 or GRMZM2G143235 or GRMZM2G075161 or GRMZM2G103773 or GRMZM2G075161 or GRMZM2G140915 or GRMZM2G075161 or GRMZM2G058925 or GRMZM2G075161 or GRMZM2G015542 or GRMZM2G075161 or GRMZM2G013956 or GRMZM2G075161 or GRMZM2G431288 or GRMZM2G075161 or GRMZM2G013357 or GRMZM2G075161 or GRMZM2G057086 or GRMZM2G075161 or GRMZM2G012391 or GRMZM2G075161 or GRMZM2G167986 or GRMZM2G075161 or GRMZM2G013082 or GRMZM2G075161 or GRMZM2G070109 or GRMZM2G075161 or GRMZM2G350020 or GRMZM2G075161 or AC205536.3_FG003 or GRMZM2G075161 or GRMZM2G004161 or GRMZM2G075161 or GRMZM2G078373 or GRMZM2G075161 or AC210173.4_FG005 or GRMZM2G075161 or GRMZM2G012966 or GRMZM2G159353 or GRMZM2G470442 or GRMZM2G159353 or GRMZM2G143235 or GRMZM2G159353 or GRMZM2G103773 or GRMZM2G159353 or GRMZM2G140915 or GRMZM2G159353 or GRMZM2G058925 or GRMZM2G159353 or GRMZM2G015542 or GRMZM2G159353 or GRMZM2G013956 or GRMZM2G159353 or GRMZM2G431288 or GRMZM2G159353 or GRMZM2G013357 or GRMZM2G159353 or GRMZM2G057086 or GRMZM2G159353 or GRMZM2G012391 or GRMZM2G159353 or GRMZM2G167986 or GRMZM2G159353 or GRMZM2G013082 or GRMZM2G159353 or GRMZM2G070109 or GRMZM2G159353 or GRMZM2G350020 or GRMZM2G159353 or AC205536.3_FG003 or GRMZM2G159353 or GRMZM2G004161 or GRMZM2G159353 or GRMZM2G078373 or GRMZM2G159353 or AC210173.4_FG005 or GRMZM2G159353 or GRMZM2G012966 or GRMZM2G470442 or GRMZM2G143235 or GRMZM2G470442 or GRMZM2G103773 or GRMZM2G470442 or GRMZM2G140915 or GRMZM2G470442 or GRMZM2G058925 or GRMZM2G470442 or GRMZM2G015542 or GRMZM2G470442 or GRMZM2G013956 or GRMZM2G470442 or GRMZM2G431288 or GRMZM2G470442 or GRMZM2G013357 or GRMZM2G470442 or GRMZM2G057086 or GRMZM2G470442 or GRMZM2G012391 or GRMZM2G470442 or GRMZM2G167986 or GRMZM2G470442 or GRMZM2G013082 or GRMZM2G470442 or GRMZM2G070109 or GRMZM2G470442 or GRMZM2G350020 or GRMZM2G470442 or AC205536.3_FG003 or GRMZM2G470442 or GRMZM2G004161 or GRMZM2G470442 or GRMZM2G078373 or GRMZM2G470442 or AC210173.4_FG005 or GRMZM2G470442 or GRMZM2G012966 or GRMZM2G143235 or GRMZM2G103773 or GRMZM2G143235 or GRMZM2G140915 or GRMZM2G143235 or GRMZM2G058925 or GRMZM2G143235 or GRMZM2G015542 or GRMZM2G143235 or GRMZM2G013956 or GRMZM2G143235 or GRMZM2G431288 or GRMZM2G143235 or GRMZM2G013357 or GRMZM2G143235 or GRMZM2G057086 or GRMZM2G143235 or GRMZM2G012391 or GRMZM2G143235 or GRMZM2G167986 or GRMZM2G143235 or GRMZM2G013082 or GRMZM2G143235 or GRMZM2G070109 or GRMZM2G143235 or GRMZM2G350020 or GRMZM2G143235 or AC205536.3_FG003 or GRMZM2G143235 or GRMZM2G004161 or GRMZM2G143235 or GRMZM2G078373 or GRMZM2G143235 or AC210173.4_FG005 or GRMZM2G143235 or GRMZM2G012966 or GRMZM2G103773 or GRMZM2G140915 or GRMZM2G103773 or GRMZM2G058925 or GRMZM2G103773 or GRMZM2G015542 or GRMZM2G103773 or GRMZM2G013956 or GRMZM2G103773 or GRMZM2G431288 or GRMZM2G103773 or GRMZM2G013357 or GRMZM2G103773 or GRMZM2G057086 or GRMZM2G103773 or GRMZM2G012391 or GRMZM2G103773 or GRMZM2G167986 or GRMZM2G103773 or GRMZM2G013082 or GRMZM2G103773 or GRMZM2G070109 or GRMZM2G103773 or GRMZM2G350020 or GRMZM2G103773 or AC205536.3_FG003 or GRMZM2G103773 or GRMZM2G004161 or GRMZM2G103773 or GRMZM2G078373 or GRMZM2G103773 or AC210173.4_FG005 or GRMZM2G103773 or GRMZM2G012966 or GRMZM2G140915 or GRMZM2G058925 or GRMZM2G140915 or GRMZM2G015542 or GRMZM2G140915 or GRMZM2G013956 or GRMZM2G140915 or GRMZM2G431288 or GRMZM2G140915 or GRMZM2G013357 or GRMZM2G140915 or GRMZM2G057086 or GRMZM2G140915 or GRMZM2G012391 or GRMZM2G140915 or GRMZM2G167986 or GRMZM2G140915 or GRMZM2G013082 or GRMZM2G140915 or GRMZM2G070109 or GRMZM2G140915 or GRMZM2G350020 or GRMZM2G140915 or AC205536.3_FG003 or GRMZM2G140915 or GRMZM2G004161 or GRMZM2G140915 or GRMZM2G078373 or GRMZM2G140915 or AC210173.4_FG005 or GRMZM2G140915 or GRMZM2G012966 or GRMZM2G058925 or GRMZM2G015542 or GRMZM2G058925 or GRMZM2G013956 or GRMZM2G058925 or GRMZM2G431288 or GRMZM2G058925 or GRMZM2G013357 or GRMZM2G058925 or GRMZM2G057086 or GRMZM2G058925 or GRMZM2G012391 or GRMZM2G058925 or GRMZM2G167986 or GRMZM2G058925 or GRMZM2G013082 or GRMZM2G058925 or GRMZM2G070109 or GRMZM2G058925 or GRMZM2G350020 or GRMZM2G058925 or AC205536.3_FG003 or GRMZM2G058925 or GRMZM2G004161 or GRMZM2G058925 or GRMZM2G078373 or GRMZM2G058925 or AC210173.4_FG005 or GRMZM2G058925 or GRMZM2G012966 or GRMZM2G015542 or GRMZM2G013956 or GRMZM2G015542 or GRMZM2G431288 or GRMZM2G015542 or GRMZM2G013357 or GRMZM2G015542 or GRMZM2G057086 or GRMZM2G015542 or GRMZM2G012391 or GRMZM2G015542 or GRMZM2G167986 or GRMZM2G015542 or GRMZM2G013082 or GRMZM2G015542 or GRMZM2G070109 or GRMZM2G015542 or GRMZM2G350020 or GRMZM2G015542 or AC205536.3_FG003 or GRMZM2G015542 or GRMZM2G004161 or GRMZM2G015542 or GRMZM2G078373 or GRMZM2G015542 or AC210173.4_FG005 or GRMZM2G015542 or GRMZM2G012966 or GRMZM2G013956 or GRMZM2G431288 or GRMZM2G013956 or GRMZM2G013357 or GRMZM2G013956 or GRMZM2G057086 or GRMZM2G013956 or GRMZM2G012391 or GRMZM2G013956 or GRMZM2G167986 or GRMZM2G013956 or GRMZM2G013082 or GRMZM2G013956 or GRMZM2G070109 or GRMZM2G013956 or GRMZM2G350020 or GRMZM2G013956 or AC205536.3_FG003 or GRMZM2G013956 or GRMZM2G004161 or GRMZM2G013956 or GRMZM2G078373 or GRMZM2G013956 or AC210173.4_FG005 or GRMZM2G013956 or GRMZM2G012966 or GRMZM2G431288 or GRMZM2G013357 or GRMZM2G431288 or GRMZM2G057086 or GRMZM2G431288 or GRMZM2G012391 or GRMZM2G431288 or GRMZM2G167986 or GRMZM2G431288 or GRMZM2G013082 or GRMZM2G431288 or GRMZM2G070109 or GRMZM2G431288 or GRMZM2G350020 or GRMZM2G431288 or AC205536.3_FG003 or GRMZM2G431288 or GRMZM2G004161 or GRMZM2G431288 or GRMZM2G078373 or GRMZM2G431288 or AC210173.4_FG005 or GRMZM2G431288 or GRMZM2G012966 or GRMZM2G013357 or GRMZM2G057086 or GRMZM2G013357 or GRMZM2G012391 or GRMZM2G013357 or GRMZM2G167986 or GRMZM2G013357 or GRMZM2G013082 or GRMZM2G013357 or GRMZM2G070109 or GRMZM2G013357 or GRMZM2G350020 or GRMZM2G013357 or AC205536.3_FG003 or GRMZM2G013357 or GRMZM2G004161 or GRMZM2G013357 or GRMZM2G078373 or GRMZM2G013357 or AC210173.4_FG005 or GRMZM2G013357 or GRMZM2G012966 or GRMZM2G057086 or GRMZM2G012391 or GRMZM2G057086 or GRMZM2G167986 or GRMZM2G057086 or GRMZM2G013082 or GRMZM2G057086 or GRMZM2G070109 or GRMZM2G057086 or GRMZM2G350020 or GRMZM2G057086 or AC205536.3_FG003 or GRMZM2G057086 or GRMZM2G004161 or GRMZM2G057086 or GRMZM2G078373 or GRMZM2G057086 or AC210173.4_FG005 or GRMZM2G057086 or GRMZM2G012966 or GRMZM2G012391 or GRMZM2G167986 or GRMZM2G012391 or GRMZM2G013082 or GRMZM2G012391 or GRMZM2G070109 or GRMZM2G012391 or GRMZM2G350020 or GRMZM2G012391 or AC205536.3_FG003 or GRMZM2G012391 or GRMZM2G004161 or GRMZM2G012391 or GRMZM2G078373 or GRMZM2G012391 or AC210173.4_FG005 or GRMZM2G012391 or GRMZM2G012966 or GRMZM2G167986 or GRMZM2G013082 or GRMZM2G167986 or GRMZM2G070109 or GRMZM2G167986 or GRMZM2G350020 or GRMZM2G167986 or AC205536.3_FG003 or GRMZM2G167986 or GRMZM2G004161 or GRMZM2G167986 or GRMZM2G078373 or GRMZM2G167986 or AC210173.4_FG005 or GRMZM2G167986 or GRMZM2G012966 or GRMZM2G013082 or GRMZM2G070109 or GRMZM2G013082 or GRMZM2G350020 or GRMZM2G013082 or AC205536.3_FG003 or GRMZM2G013082 or GRMZM2G004161 or GRMZM2G013082 or GRMZM2G078373 or GRMZM2G013082 or AC210173.4_FG005 or GRMZM2G013082 or GRMZM2G012966 or GRMZM2G070109 or GRMZM2G350020 or GRMZM2G070109 or AC205536.3_FG003 or GRMZM2G070109 or GRMZM2G004161 or GRMZM2G070109 or GRMZM2G078373 or GRMZM2G070109 or AC210173.4_FG005 or GRMZM2G070109 or GRMZM2G012966 or GRMZM2G350020 or AC205536.3_FG003 or GRMZM2G350020 or GRMZM2G004161 or GRMZM2G350020 or GRMZM2G078373 or GRMZM2G350020 or AC210173.4_FG005 or GRMZM2G350020 or GRMZM2G012966 or AC205536.3_FG003 or GRMZM2G004161 or AC205536.3_FG003 or GRMZM2G078373 or AC205536.3_FG003 or AC210173.4_FG005 or AC205536.3_FG003 or GRMZM2G012966 or GRMZM2G004161 or GRMZM2G078373 or GRMZM2G004161 or AC210173.4_FG005 or GRMZM2G004161 or GRMZM2G012966 or GRMZM2G078373 or AC210173.4_FG005 or GRMZM2G078373 or GRMZM2G012966 or AC210173.4_FG005 or GRMZM2G012966.
- Pinocarveol → Pinocarvone + H+ in the compartment p. Pinocarveol dehydrogenase, encoded by GRMZM2G431708 or GRMZM2G041694.
- 2 H+ + Oxygen + 2 e- + (-)-Alpha-Pinene → Pinocarveol + H2O in the q. alpha-Pinene monooxygenase, encoded by GRMZM2G062151 or AC209987.4_FG002 or GRMZM2G062151 or GRMZM2G075161 or GRMZM2G062151 or GRMZM2G159353 or GRMZM2G062151 or GRMZM2G470442 or GRMZM2G062151 or GRMZM2G143235 or GRMZM2G062151 or GRMZM2G103773 or GRMZM2G062151 or GRMZM2G140915 or GRMZM2G062151 or GRMZM2G058925 or GRMZM2G062151 or GRMZM2G015542 or GRMZM2G062151 or GRMZM2G013956 or GRMZM2G062151 or GRMZM2G431288 or GRMZM2G062151 or GRMZM2G013357 or GRMZM2G062151 or GRMZM2G057086 or GRMZM2G062151 or GRMZM2G012391 or GRMZM2G062151 or GRMZM2G167986 or GRMZM2G062151 or GRMZM2G013082 or GRMZM2G062151 or GRMZM2G070109 or GRMZM2G062151 or GRMZM2G350020 or GRMZM2G062151 or AC205536.3_FG003 or GRMZM2G062151 or GRMZM2G004161 or GRMZM2G062151 or GRMZM2G078373 or GRMZM2G062151 or AC210173.4_FG005 or GRMZM2G062151 or GRMZM2G012966 or AC209987.4_FG002 or GRMZM2G075161 or AC209987.4_FG002 or GRMZM2G159353 or AC209987.4_FG002 or GRMZM2G470442 or AC209987.4_FG002 or GRMZM2G143235 or AC209987.4_FG002 or GRMZM2G103773 or AC209987.4_FG002 or GRMZM2G140915 or AC209987.4_FG002 or GRMZM2G058925 or AC209987.4_FG002 or GRMZM2G015542 or AC209987.4_FG002 or GRMZM2G013956 or AC209987.4_FG002 or GRMZM2G431288 or AC209987.4_FG002 or GRMZM2G013357 or AC209987.4_FG002 or GRMZM2G057086 or AC209987.4_FG002 or GRMZM2G012391 or AC209987.4_FG002 or GRMZM2G167986 or AC209987.4_FG002 or GRMZM2G013082 or AC209987.4_FG002 or GRMZM2G070109 or AC209987.4_FG002 or GRMZM2G350020 or AC209987.4_FG002 or AC205536.3_FG003 or AC209987.4_FG002 or GRMZM2G004161 or AC209987.4_FG002 or GRMZM2G078373 or AC209987.4_FG002 or AC210173.4_FG005 or AC209987.4_FG002 or GRMZM2G012966 or GRMZM2G075161 or GRMZM2G159353 or GRMZM2G075161 or GRMZM2G470442 or GRMZM2G075161 or GRMZM2G143235 or GRMZM2G075161 or GRMZM2G103773 or GRMZM2G075161 or GRMZM2G140915 or GRMZM2G075161 or GRMZM2G058925 or GRMZM2G075161 or GRMZM2G015542 or GRMZM2G075161 or GRMZM2G013956 or GRMZM2G075161 or GRMZM2G431288 or GRMZM2G075161 or GRMZM2G013357 or GRMZM2G075161 or GRMZM2G057086 or GRMZM2G075161 or GRMZM2G012391 or GRMZM2G075161 or GRMZM2G167986 or GRMZM2G075161 or GRMZM2G013082 or GRMZM2G075161 or GRMZM2G070109 or GRMZM2G075161 or GRMZM2G350020 or GRMZM2G075161 or AC205536.3_FG003 or GRMZM2G075161 or GRMZM2G004161 or GRMZM2G075161 or GRMZM2G078373 or GRMZM2G075161 or AC210173.4_FG005 or GRMZM2G075161 or GRMZM2G012966 or GRMZM2G159353 or GRMZM2G470442 or GRMZM2G159353 or GRMZM2G143235 or GRMZM2G159353 or GRMZM2G103773 or GRMZM2G159353 or GRMZM2G140915 or GRMZM2G159353 or GRMZM2G058925 or GRMZM2G159353 or GRMZM2G015542 or GRMZM2G159353 or GRMZM2G013956 or GRMZM2G159353 or GRMZM2G431288 or GRMZM2G159353 or GRMZM2G013357 or GRMZM2G159353 or GRMZM2G057086 or GRMZM2G159353 or GRMZM2G012391 or GRMZM2G159353 or GRMZM2G167986 or GRMZM2G159353 or GRMZM2G013082 or GRMZM2G159353 or GRMZM2G070109 or GRMZM2G159353 or GRMZM2G350020 or GRMZM2G159353 or AC205536.3_FG003 or GRMZM2G159353 or GRMZM2G004161 or GRMZM2G159353 or GRMZM2G078373 or GRMZM2G159353 or AC210173.4_FG005 or GRMZM2G159353 or GRMZM2G012966 or GRMZM2G470442 or GRMZM2G143235 or GRMZM2G470442 or GRMZM2G103773 or GRMZM2G470442 or GRMZM2G140915 or GRMZM2G470442 or GRMZM2G058925 or GRMZM2G470442 or GRMZM2G015542 or GRMZM2G470442 or GRMZM2G013956 or GRMZM2G470442 or GRMZM2G431288 or GRMZM2G470442 or GRMZM2G013357 or GRMZM2G470442 or GRMZM2G057086 or GRMZM2G470442 or GRMZM2G012391 or GRMZM2G470442 or GRMZM2G167986 or GRMZM2G470442 or GRMZM2G013082 or GRMZM2G470442 or GRMZM2G070109 or GRMZM2G470442 or GRMZM2G350020 or GRMZM2G470442 or AC205536.3_FG003 or GRMZM2G470442 or GRMZM2G004161 or GRMZM2G470442 or GRMZM2G078373 or GRMZM2G470442 or AC210173.4_FG005 or GRMZM2G470442 or GRMZM2G012966 or GRMZM2G143235 or GRMZM2G103773 or GRMZM2G143235 or GRMZM2G140915 or GRMZM2G143235 or GRMZM2G058925 or GRMZM2G143235 or GRMZM2G015542 or GRMZM2G143235 or GRMZM2G013956 or GRMZM2G143235 or GRMZM2G431288 or GRMZM2G143235 or GRMZM2G013357 or GRMZM2G143235 or GRMZM2G057086 or GRMZM2G143235 or GRMZM2G012391 or GRMZM2G143235 or GRMZM2G167986 or GRMZM2G143235 or GRMZM2G013082 or GRMZM2G143235 or GRMZM2G070109 or GRMZM2G143235 or GRMZM2G350020 or GRMZM2G143235 or AC205536.3_FG003 or GRMZM2G143235 or GRMZM2G004161 or GRMZM2G143235 or GRMZM2G078373 or GRMZM2G143235 or AC210173.4_FG005 or GRMZM2G143235 or GRMZM2G012966 or GRMZM2G103773 or GRMZM2G140915 or GRMZM2G103773 or GRMZM2G058925 or GRMZM2G103773 or GRMZM2G015542 or GRMZM2G103773 or GRMZM2G013956 or GRMZM2G103773 or GRMZM2G431288 or GRMZM2G103773 or GRMZM2G013357 or GRMZM2G103773 or GRMZM2G057086 or GRMZM2G103773 or GRMZM2G012391 or GRMZM2G103773 or GRMZM2G167986 or GRMZM2G103773 or GRMZM2G013082 or GRMZM2G103773 or GRMZM2G070109 or GRMZM2G103773 or GRMZM2G350020 or GRMZM2G103773 or AC205536.3_FG003 or GRMZM2G103773 or GRMZM2G004161 or GRMZM2G103773 or GRMZM2G078373 or GRMZM2G103773 or AC210173.4_FG005 or GRMZM2G103773 or GRMZM2G012966 or GRMZM2G140915 or GRMZM2G058925 or GRMZM2G140915 or GRMZM2G015542 or GRMZM2G140915 or GRMZM2G013956 or GRMZM2G140915 or GRMZM2G431288 or GRMZM2G140915 or GRMZM2G013357 or GRMZM2G140915 or GRMZM2G057086 or GRMZM2G140915 or GRMZM2G012391 or GRMZM2G140915 or GRMZM2G167986 or GRMZM2G140915 or GRMZM2G013082 or GRMZM2G140915 or GRMZM2G070109 or GRMZM2G140915 or GRMZM2G350020 or GRMZM2G140915 or AC205536.3_FG003 or GRMZM2G140915 or GRMZM2G004161 or GRMZM2G140915 or GRMZM2G078373 or GRMZM2G140915 or AC210173.4_FG005 or GRMZM2G140915 or GRMZM2G012966 or GRMZM2G058925 or GRMZM2G015542 or GRMZM2G058925 or GRMZM2G013956 or GRMZM2G058925 or GRMZM2G431288 or GRMZM2G058925 or GRMZM2G013357 or GRMZM2G058925 or GRMZM2G057086 or GRMZM2G058925 or GRMZM2G012391 or GRMZM2G058925 or GRMZM2G167986 or GRMZM2G058925 or GRMZM2G013082 or GRMZM2G058925 or GRMZM2G070109 or GRMZM2G058925 or GRMZM2G350020 or GRMZM2G058925 or AC205536.3_FG003 or GRMZM2G058925 or GRMZM2G004161 or GRMZM2G058925 or GRMZM2G078373 or GRMZM2G058925 or AC210173.4_FG005 or GRMZM2G058925 or GRMZM2G012966 or GRMZM2G015542 or GRMZM2G013956 or GRMZM2G015542 or GRMZM2G431288 or GRMZM2G015542 or GRMZM2G013357 or GRMZM2G015542 or GRMZM2G057086 or GRMZM2G015542 or GRMZM2G012391 or GRMZM2G015542 or GRMZM2G167986 or GRMZM2G015542 or GRMZM2G013082 or GRMZM2G015542 or GRMZM2G070109 or GRMZM2G015542 or GRMZM2G350020 or GRMZM2G015542 or AC205536.3_FG003 or GRMZM2G015542 or GRMZM2G004161 or GRMZM2G015542 or GRMZM2G078373 or GRMZM2G015542 or AC210173.4_FG005 or GRMZM2G015542 or GRMZM2G012966 or GRMZM2G013956 or GRMZM2G431288 or GRMZM2G013956 or GRMZM2G013357 or GRMZM2G013956 or GRMZM2G057086 or GRMZM2G013956 or GRMZM2G012391 or GRMZM2G013956 or GRMZM2G167986 or GRMZM2G013956 or GRMZM2G013082 or GRMZM2G013956 or GRMZM2G070109 or GRMZM2G013956 or GRMZM2G350020 or GRMZM2G013956 or AC205536.3_FG003 or GRMZM2G013956 or GRMZM2G004161 or GRMZM2G013956 or GRMZM2G078373 or GRMZM2G013956 or AC210173.4_FG005 or GRMZM2G013956 or GRMZM2G012966 or GRMZM2G431288 or GRMZM2G013357 or GRMZM2G431288 or GRMZM2G057086 or GRMZM2G431288 or GRMZM2G012391 or GRMZM2G431288 or GRMZM2G167986 or GRMZM2G431288 or GRMZM2G013082 or GRMZM2G431288 or GRMZM2G070109 or GRMZM2G431288 or GRMZM2G350020 or GRMZM2G431288 or AC205536.3_FG003 or GRMZM2G431288 or GRMZM2G004161 or GRMZM2G431288 or GRMZM2G078373 or GRMZM2G431288 or AC210173.4_FG005 or GRMZM2G431288 or GRMZM2G012966 or GRMZM2G013357 or GRMZM2G057086 or GRMZM2G013357 or GRMZM2G012391 or GRMZM2G013357 or GRMZM2G167986 or GRMZM2G013357 or GRMZM2G013082 or GRMZM2G013357 or GRMZM2G070109 or GRMZM2G013357 or GRMZM2G350020 or GRMZM2G013357 or AC205536.3_FG003 or GRMZM2G013357 or GRMZM2G004161 or GRMZM2G013357 or GRMZM2G078373 or GRMZM2G013357 or AC210173.4_FG005 or GRMZM2G013357 or GRMZM2G012966 or GRMZM2G057086 or GRMZM2G012391 or GRMZM2G057086 or GRMZM2G167986 or GRMZM2G057086 or GRMZM2G013082 or GRMZM2G057086 or GRMZM2G070109 or GRMZM2G057086 or GRMZM2G350020 or GRMZM2G057086 or AC205536.3_FG003 or GRMZM2G057086 or GRMZM2G004161 or GRMZM2G057086 or GRMZM2G078373 or GRMZM2G057086 or AC210173.4_FG005 or GRMZM2G057086 or GRMZM2G012966 or GRMZM2G012391 or GRMZM2G167986 or GRMZM2G012391 or GRMZM2G013082 or GRMZM2G012391 or GRMZM2G070109 or GRMZM2G012391 or GRMZM2G350020 or GRMZM2G012391 or AC205536.3_FG003 or GRMZM2G012391 or GRMZM2G004161 or GRMZM2G012391 or GRMZM2G078373 or GRMZM2G012391 or AC210173.4_FG005 or GRMZM2G012391 or GRMZM2G012966 or GRMZM2G167986 or GRMZM2G013082 or GRMZM2G167986 or GRMZM2G070109 or GRMZM2G167986 or GRMZM2G350020 or GRMZM2G167986 or AC205536.3_FG003 or GRMZM2G167986 or GRMZM2G004161 or GRMZM2G167986 or GRMZM2G078373 or GRMZM2G167986 or AC210173.4_FG005 or GRMZM2G167986 or GRMZM2G012966 or GRMZM2G013082 or GRMZM2G070109 or GRMZM2G013082 or GRMZM2G350020 or GRMZM2G013082 or AC205536.3_FG003 or GRMZM2G013082 or GRMZM2G004161 or GRMZM2G013082 or GRMZM2G078373 or GRMZM2G013082 or AC210173.4_FG005 or GRMZM2G013082 or GRMZM2G012966 or GRMZM2G070109 or GRMZM2G350020 or GRMZM2G070109 or AC205536.3_FG003 or GRMZM2G070109 or GRMZM2G004161 or GRMZM2G070109 or GRMZM2G078373 or GRMZM2G070109 or AC210173.4_FG005 or GRMZM2G070109 or GRMZM2G012966 or GRMZM2G350020 or AC205536.3_FG003 or GRMZM2G350020 or GRMZM2G004161 or GRMZM2G350020 or GRMZM2G078373 or GRMZM2G350020 or AC210173.4_FG005 or GRMZM2G350020 or GRMZM2G012966 or AC205536.3_FG003 or GRMZM2G004161 or AC205536.3_FG003 or GRMZM2G078373 or AC205536.3_FG003 or AC210173.4_FG005 or AC205536.3_FG003 or GRMZM2G012966 or GRMZM2G004161 or GRMZM2G078373 or GRMZM2G004161 or AC210173.4_FG005 or GRMZM2G004161 or GRMZM2G012966 or GRMZM2G078373 or AC210173.4_FG005 or GRMZM2G078373 or GRMZM2G012966 or AC210173.4_FG005 or GRMZM2G012966.